Ubiquinone and other terpenoid-quinone biosynthesis in Saccharomyces cerevisiae S288C
Subsystem of The Consensus Genome-Scale Metabolic Model of Yeast (laksherthanlife/model-frederick), a genome-scale metabolic model of Saccharomyces cerevisiae S288C. It holds 12 reactions and 12 genes.

1. 3-hexaprenyl-4,5-dihydroxybenzoate hydroxylase (r_0043)
   3-hexaprenyl-4-hydroxybenzoic acid + 0.5 oxygen -> 3-hexaprenyl-4,5-dihydroxybenzoic acid  (cytoplasm)
   Genes: YAH1 or ARH1
   Evidence: PMID 15792955

2. 4-hydroxybenzoate formation (r_0070)
   4-hydroxybenzoyl-CoA + H2O -> 4-hydroxybenzoate + coenzyme A + H+  (mitochondrion)
   Evidence: PMID 11583838

3. hydroxybenzoate octaprenyltransferase (r_0555), EC 2.5.1.39
   4-hydroxybenzoate + hexaprenyl diphosphate -> 3-hexaprenyl-4-hydroxybenzoic acid + diphosphate  (mitochondrion)
   Genes: COQ2

4. geranylgeranyltranstransferase (r_0461)
   geranylgeranyl diphosphate + isopentenyl diphosphate -> diphosphate + pentaprenyl diphosphate  (cytoplasm)
   Evidence: PMID 15792955

5. S-adenosyl-L-methionine:3-hexaprenyl-4,5-dihydroxylate O-methyltransferase (r_0985), EC 1.14.13.-, 2.1.1.114, 2.1.1.201, 2.1.1.64, 2.7.-.-
   3-hexaprenyl-4,5-dihydroxybenzoic acid + S-adenosyl-L-methionine -> 3-hexaprenyl-4-hydroxy-5-methoxybenzoic acid + H+ + S-adenosyl-L-homocysteine  (mitochondrion)
   Genes: COQ4 and COQ6 and COQ9 and COQ5 and COQ3 and CAT5
   Evidence: PMID 15792955

6. 3-hexaprenyl-4-hydroxy-5-methoxybenzoate decarboxylase (r_0044)
   3-hexaprenyl-4-hydroxy-5-methoxybenzoic acid + H+ -> 2-hexaprenyl-6-methoxyphenol + carbon dioxide  (mitochondrion)
   Genes: PAD1 and FDC1
   Evidence: PMID 15792955

7. 2-hexaprenyl-6-methoxyphenol monooxygenase (r_0022), EC 1.14.13.-, 2.1.1.114, 2.1.1.201, 2.1.1.64, 2.7.-.-
   2-hexaprenyl-6-methoxyphenol + oxygen -> 2-hexaprenyl-6-methoxy-1,4-benzoquinone + H2O  (mitochondrion)
   Genes: COQ4 and COQ6 and COQ9 and COQ5 and COQ3 and CAT5
   Evidence: PMID 15792955

8. 2-hexaprenyl-6-methoxy-1,4-benzoquinone methyltransferase (r_0021), EC 1.14.13.-, 2.1.1.114, 2.1.1.201, 2.1.1.64, 2.7.-.-
   2-hexaprenyl-6-methoxy-1,4-benzoquinone + S-adenosyl-L-methionine -> 2-hexaprenyl-6-methoxy-3-methyl-1,4-benzoquinone + H+ + S-adenosyl-L-homocysteine  (mitochondrion)
   Genes: COQ4 and COQ6 and COQ9 and COQ5 and COQ3 and CAT5
   Evidence: PMID 15792955

9. quinone oxidoreductase (r_0963), EC 1.14.13.-, 2.1.1.114, 2.1.1.201, 2.1.1.64, 2.7.-.-
   2-hexaprenyl-6-methoxy-3-methyl-1,4-benzoquinone + H+ + NADH + oxygen -> 2-hexaprenyl-5-hydroxy-6-methoxy-3-methyl-1,4-benzoquinone + H2O + NAD  (mitochondrion)
   Genes: COQ4 and COQ6 and COQ9 and COQ5 and COQ3 and CAT5

10. hexaprenyldihydroxybenzoate methyltransferase (r_0532), EC 1.14.13.-, 2.1.1.114, 2.1.1.201, 2.1.1.64, 2.7.-.-
   2-hexaprenyl-5-hydroxy-6-methoxy-3-methyl-1,4-benzoquinone + H+ + S-adenosyl-L-methionine -> S-adenosyl-L-homocysteine + ubiquinol-6  (mitochondrion)
   Genes: COQ4 and COQ6 and COQ9 and COQ5 and COQ3 and CAT5

11. chorismate pyruvate lyase (r_1685)
   chorismate -> 4-hydroxybenzoate + pyruvate  (cytoplasm)

12. NADPH2:quinone oxidoreductase (r_4158), EC 1.6.5.5
   H+ + NADPH + 2 quinone <-> NADP(+) + 2 1,4-benzosemiquinone  (cytoplasm)
   Genes: ZTA1
   Note: added after new annotation (PR #142)

Genes: COQ4, COQ6, COQ9, COQ5, COQ3, CAT5, YAH1, ARH1, PAD1, FDC1, COQ2, ZTA1